ReconX (opencobra/cobratoolbox): Salvage Pathway
Organism: an organism or community that the file does not name
3 reactions and 2 genes.

reaction | equation | compartment | EC | gene rule | PMID
Adenine phosphoribosyltransferase | adenine + 5-Phospho-alpha-D-ribose 1-diphosphate -> AMP + diphosphate(3-) | cytosol | 2.4.2.7 | '353.1' | 14674717, 15196008
Guanine phosphoribosyltransferase | 5-Phospho-alpha-D-ribose 1-diphosphate + guanine -> diphosphate(3-) + GMP | cytosol | 2.4.2.8, 2.4.2.7 | '3251.1' | 3008106, 6853490
Hypoxanthine phosphoribosyltransferase (Hypoxanthine) | 5-Phospho-alpha-D-ribose 1-diphosphate + hypoxanthine -> diphosphate(3-) + IMP | cytosol | 2.4.2.8 | '3251.1' | 3008106, 6853490

Genes: '353.1', '3251.1'